One subsystem of 45254.7 (emmamglass/ProbioticsAndWomensHealth), a genome-scale metabolic model of Indolivaga capnocytophagoides: 3 reactions and 4 genes.
The model file names no subsystems; reactions are grouped by the subsystem or pathway that their identifiers have in BiGG, VMH, KEGG or MetaCyc, so a group may be only a fragment of its pathway.
The model names genes by KEGG entries, such as sdj:NCTC13534_00262. These are probably homologs, not this organism's own genes.

- 3-Vinylcatechol + O2 => 2-Hydroxy-6-oxoocta-2,4,7-trienoate + H+ in the cytosol. rxn03704 (EC 1.13.11.2), encoded by sdj:NCTC13534_00262.
- Acrylamide + H2O => Acrylate + NH3 in the cytosol. Acrylamidase (EC 3.5.1.4), encoded by vei:Veis_0353 or lagg:B0E33_10030.
- Acetyl-CoA + Acrylate <=> Acrylyl-CoA + Acetate in the cytosol. rxn03799 (EC 2.8.3.12), encoded by acou:A5CBH24_21700.

Subsystem: Styrene degradation